chorismate biosynthesis from 3-dehydroquinate in Veillonella sp. oral taxon 158 str. F0412
Subsystem of Generated by homology with MetaCyc database (JunGeng/Microbiota-D3), a genome-scale metabolic model of Veillonella sp. oral taxon 158 str. F0412. It holds 3 reactions and 3 genes.

1. 3-dehydroquinate dehydratase (3-DEHYDROQUINATE-DEHYDRATASE-RXN), EC 4.2.1.10
   3-dehydroquinate <-> 3-dehydroshikimate + H2O  (system)
   Genes: WP_009352342.1

2. shikimate 5-dehydrogenase;shikimate dehydrogenase (SHIKIMATE-5-DEHYDROGENASE-RXN), EC 1.1.1.25
   3-dehydroshikimate + NADPH + H+ -> NADP+ + shikimate  (system)
   Genes: WP_009352537.1

3. 5-enolpyruvoylshikimate-3-phosphate synthase;3-phosphoshikimate 1-carboxyvinyltransferase (2.5.1.19-RXN), EC 2.5.1.19
   phosphoenolpyruvate + shikimate 3-phosphate <-> 5-enolpyruvoyl-shikimate 3-phosphate + phosphate  (system)
   Genes: WP_009352389.1